EMBL GEMs Clostridium lentocellum DSM 5427: Transport, extracellular
Organism: Clostridium lentocellum DSM 5427
26 reactions and 16 genes.
The model file names no subsystems; reactions are grouped by the subsystem or pathway that their identifiers have in BiGG, VMH, KEGG or MetaCyc, so a group may be only a fragment of its pathway.

1. Acetaldehyde reversible transport
   Acetaldehyde [extracellular space] ⇌ Acetaldehyde [cytosol]
   Genes: none (spontaneous)

2. Alanine-Sodium symporter
   L-Alanine [extracellular space] + Sodium [extracellular space] → L-Alanine [cytosol] + Sodium [cytosol]
   Genes: WP_013659195.1

3. D arabinose reversible transport
   D Arabinose [extracellular space] ⇌ D Arabinose [cytosol]

4. Butyrate transport via proton symport, reversible
   Butyrate (n-C4:0) [extracellular space] + H+ [extracellular space] ⇌ Butyrate (n-C4:0) [cytosol] + H+ [cytosol]

5. Benzoate transport (diffusion)
   Benzoate [extracellular space] ⇌ Benzoate [cytosol]
   Genes: none (spontaneous)

6. Lysine/Cadaverine antiporter
   1,5-Diaminopentane [cytosol] + H+ [extracellular space] + L-Lysine [extracellular space] → H+ [cytosol] + L-Lysine [cytosol] + 1,5-Diaminopentane [extracellular space]

7. CO2 transporter via diffusion
   CO2 [extracellular space] ⇌ CO2 [cytosol]
   Genes: none (spontaneous)

8. D lactate transport via proton symport
   H+ [extracellular space] + D-Lactate [extracellular space] ⇌ H+ [cytosol] + D-Lactate [cytosol]

9. D-glucose transport in via proton symport
   D-Glucose [extracellular space] + H+ [extracellular space] → D-Glucose [cytosol] + H+ [cytosol]
   Genes: WP_013656355.1

10. Guanine reversible transport via proton symport
   Guanine [extracellular space] + H+ [extracellular space] → Guanine [cytosol] + H+ [cytosol]
   Genes: WP_013656690.1 or WP_013658190.1

11. H2O transport via diffusion
   H2O [extracellular space] ⇌ H2O [cytosol]
   Genes: none (spontaneous)

12. H2St
   Hydrogen sulfide [extracellular space] ⇌ Hydrogen sulfide [cytosol]
   Genes: none (spontaneous)

13. Hypoxanthine reversible transport via proton symport
   H+ [extracellular space] + Hypoxanthine [extracellular space] → H+ [cytosol] + Hypoxanthine [cytosol]
   Genes: WP_013656690.1 or WP_013658190.1

14. Potassium reversible transport  via proton symport
   H+ [extracellular space] + Potassium [extracellular space] → H+ [cytosol] + Potassium [cytosol]
   Genes: WP_013655274.1 or WP_013657577.1 or (WP_013657577.1 and WP_013657578.1)

15. D mannose transport in via proton symport
   H+ [extracellular space] + D-Mannose [extracellular space] → H+ [cytosol] + D-Mannose [cytosol]
   Genes: WP_013656355.1

16. Melibiose transport in via symport
   H+ [extracellular space] + Melibiose [extracellular space] → H+ [cytosol] + Melibiose [cytosol]
   Genes: WP_013658293.1

17. Sodium proton antiporter  HNA is 11
   Sodium [cytosol] + H+ [extracellular space] → H+ [cytosol] + Sodium [extracellular space]
   Genes: WP_013655918.1 or WP_013656983.1 or WP_013658210.1

18. Ammonia reversible transport
   Ammonium [extracellular space] ⇌ Ammonium [cytosol]
   Genes: WP_013655888.1 or WP_013656550.1 (can also be spontaneous)

19. NMN permease
   NMN [extracellular space] → NMN [cytosol]
   Genes: WP_013658880.1

20. O2 transport  diffusion
   O2 [extracellular space] ⇌ O2 [cytosol]
   Genes: none (spontaneous)

21. L proline reversible transport via proton symport
   H+ [extracellular space] + L-Proline [extracellular space] ⇌ H+ [cytosol] + L-Proline [cytosol]
   Genes: WP_013659075.1

22. Na+/Proline-L symporter
   Sodium [extracellular space] + L-Proline [extracellular space] → Sodium [cytosol] + L-Proline [cytosol]
   Genes: WP_013659075.1

23. Putrescine/ornithine antiporter
   Ornithine [cytosol] + Putrescine [extracellular space] ⇌ Putrescine [cytosol] + Ornithine [extracellular space]
   Genes: WP_013658307.1

24. Spermidine transport out via proton antiport
   Spermidine [cytosol] + H+ [extracellular space] → H+ [cytosol] + Spermidine [extracellular space]

25. Succinate transport via proton symport
   H+ [extracellular space] + Succinate [extracellular space] ⇌ H+ [cytosol] + Succinate [cytosol]

26. Xanthosine transport in via proton symport
   H+ [extracellular space] + Xanthosine [extracellular space] ⇌ H+ [cytosol] + Xanthosine [cytosol]

Genes: WP_013659195.1, WP_013656355.1, WP_013656690.1, WP_013658190.1, WP_013655274.1, WP_013657577.1, WP_013657578.1, WP_013658293.1, WP_013655918.1, WP_013656983.1, WP_013658210.1, WP_013655888.1, WP_013656550.1, WP_013658880.1, WP_013659075.1, WP_013658307.1